One subsystem of AGORA2 Sarcina nov ERR1203932, a genome-scale metabolic model of Sarcina nov ERR1203932, version 2.01: 125 reactions and 108 genes.

- ATP + Water -> ADP + proton + hydrogenphosphate in the cytosol. Demand for ATP, Cytosolic, no gene assigned.
- -> DNA replication in the cytosol. DNA replication, encoded by ERR1203932.contigs.RAST.CDS.2802 and ERR1203932.contigs.RAST.CDS.120 and ERR1203932.contigs.RAST.CDS.571 and unknown gene and (ERR1203932.contigs.RAST.CDS.787 or ERR1203932.contigs.RAST.CDS.789) and ERR1203932.contigs.RAST.CDS.566 and (ERR1203932.contigs.RAST.CDS.593 or ERR1203932.contigs.RAST.CDS.2613 or ERR1203932.contigs.RAST.CDS.728) and unknown gene and ERR1203932.contigs.RAST.CDS.2715 and ERR1203932.contigs.RAST.CDS.2774 and ERR1203932.contigs.RAST.CDS.572 and ERR1203932.contigs.RAST.CDS.529 and ERR1203932.contigs.RAST.CDS.2452 and ERR1203932.contigs.RAST.CDS.997 and ERR1203932.contigs.RAST.CDS.2478 and ERR1203932.contigs.RAST.CDS.2714 and ERR1203932.contigs.RAST.CDS.2513 and ERR1203932.contigs.RAST.CDS.2453 and ERR1203932.contigs.RAST.CDS.998 and ERR1203932.contigs.RAST.CDS.567 and ERR1203932.contigs.RAST.CDS.960 and ERR1203932.contigs.RAST.CDS.50 and ERR1203932.contigs.RAST.CDS.2817.
- -> Protein biosynthesis in the cytosol. Protein biosynthesis, encoded by (ERR1203932.contigs.RAST.CDS.1713 or ERR1203932.contigs.RAST.CDS.2591) and ERR1203932.contigs.RAST.CDS.1120 and ERR1203932.contigs.RAST.CDS.1142 and ERR1203932.contigs.RAST.CDS.1128 and ERR1203932.contigs.RAST.CDS.598 and ERR1203932.contigs.RAST.CDS.1111 and ERR1203932.contigs.RAST.CDS.1062 and ERR1203932.contigs.RAST.CDS.1119 and ERR1203932.contigs.RAST.CDS.1133 and (ERR1203932.contigs.RAST.CDS.27 or ERR1203932.contigs.RAST.CDS.1893) and ERR1203932.contigs.RAST.CDS.22 and ERR1203932.contigs.RAST.CDS.2785 and ERR1203932.contigs.RAST.CDS.2604 and ERR1203932.contigs.RAST.CDS.1121 and ERR1203932.contigs.RAST.CDS.33 and ERR1203932.contigs.RAST.CDS.2797 and ERR1203932.contigs.RAST.CDS.87 and ERR1203932.contigs.RAST.CDS.573 and ERR1203932.contigs.RAST.CDS.915 and ERR1203932.contigs.RAST.CDS.2739 and ERR1203932.contigs.RAST.CDS.1137 and ERR1203932.contigs.RAST.CDS.2635 and (ERR1203932.contigs.RAST.CDS.2776 or ERR1203932.contigs.RAST.CDS.1882) and ERR1203932.contigs.RAST.CDS.23 and ERR1203932.contigs.RAST.CDS.896 and ERR1203932.contigs.RAST.CDS.286 and ERR1203932.contigs.RAST.CDS.2819 and ERR1203932.contigs.RAST.CDS.1131 and unknown genes and ERR1203932.contigs.RAST.CDS.2395 and unknown gene and ERR1203932.contigs.RAST.CDS.1136 and ERR1203932.contigs.RAST.CDS.1600 and ERR1203932.contigs.RAST.CDS.1129 and ERR1203932.contigs.RAST.CDS.592 and ERR1203932.contigs.RAST.CDS.48 and ERR1203932.contigs.RAST.CDS.1576 and ERR1203932.contigs.RAST.CDS.2479 and ERR1203932.contigs.RAST.CDS.1135 and ERR1203932.contigs.RAST.CDS.1145 and ERR1203932.contigs.RAST.CDS.1140 and ERR1203932.contigs.RAST.CDS.1144 and ERR1203932.contigs.RAST.CDS.2590 and ERR1203932.contigs.RAST.CDS.594 and unknown gene and ERR1203932.contigs.RAST.CDS.2393 and ERR1203932.contigs.RAST.CDS.1134 and ERR1203932.contigs.RAST.CDS.1147 and ERR1203932.contigs.RAST.CDS.2630 and ERR1203932.contigs.RAST.CDS.1146 and unknown gene and (ERR1203932.contigs.RAST.CDS.1100 or ERR1203932.contigs.RAST.CDS.1118) and ERR1203932.contigs.RAST.CDS.29 and ERR1203932.contigs.RAST.CDS.98 and ERR1203932.contigs.RAST.CDS.939 and ERR1203932.contigs.RAST.CDS.1138 and unknown gene and ERR1203932.contigs.RAST.CDS.2859 and ERR1203932.contigs.RAST.CDS.2806 and ERR1203932.contigs.RAST.CDS.1130 and ERR1203932.contigs.RAST.CDS.1132 and ERR1203932.contigs.RAST.CDS.1127 and ERR1203932.contigs.RAST.CDS.28 and ERR1203932.contigs.RAST.CDS.2838 and ERR1203932.contigs.RAST.CDS.2631 and ERR1203932.contigs.RAST.CDS.2498 and ERR1203932.contigs.RAST.CDS.41 and ERR1203932.contigs.RAST.CDS.1139 and ERR1203932.contigs.RAST.CDS.1141 and ERR1203932.contigs.RAST.CDS.2636 and ERR1203932.contigs.RAST.CDS.2810 and ERR1203932.contigs.RAST.CDS.1557 and ERR1203932.contigs.RAST.CDS.1110 and ERR1203932.contigs.RAST.CDS.1116 and ERR1203932.contigs.RAST.CDS.1143 and ERR1203932.contigs.RAST.CDS.2139.
- -> RNA transcription in the cytosol. RNA transcription, encoded by ERR1203932.contigs.RAST.CDS.26 and unknown gene and ERR1203932.contigs.RAST.CDS.2830 and unknown genes and ERR1203932.contigs.RAST.CDS.1117 and ERR1203932.contigs.RAST.CDS.2514 and ERR1203932.contigs.RAST.CDS.2800 and ERR1203932.contigs.RAST.CDS.574 and unknown gene and ERR1203932.contigs.RAST.CDS.25 and ERR1203932.contigs.RAST.CDS.506 and ERR1203932.contigs.RAST.CDS.2809.
Boundary reactions, cytosol, leaves the system: 4-Hydroxy-benzyl alcohol; 5-deoxyribose; Biotin.
Boundary reactions, cytosol, both ways: 4,5-dihydroxy-2,3-pentanedione; Produced biomass; Peptidoglycan polymer (n-1 subunits).
Boundary reactions, extracellular space, both ways: 1,5-Diaminopentane; meso-2,6-Diaminoheptanedioate; 4-Aminobutanoate; Acetate; Acetaldehyde; N-acetyl-D-glucosamine; Adenosylcobalamin; D-alanine; L-alanine; L-alanyl-L-aspartate; L-alanyl-L-glutamine; L-alanyl-L-glutamate; L-alanylglycine; L-alanyl-L-histidine; L-alanyl-L-leucine; L-alanyl-L-threonine; L-arabinose; Arbutin; L-arginine; L-aspartate; (R)-3-hydroxybutyrate; Biotin; calcium(2+); Cob(I)alamin; Cob(II)alamin; cellobiose; L-cysteinylglycine; Choline; Choline sulfate; Chloride; Carbon dioxide; Co2+; L-Carnitine; Cu2+; 2-deoxy-D-ribose; Ethanolamine; Ethanol; Fe2+; Fe3+; Ferrichrome; Formate; D-Fructose; D-Galactose; galactitol; D-Glucosamine; glycolaldehyde; D-glucose; L-glutamate; Glycyl-L-asparagine; Glycyl-L-aspartate; glycine betaine; Glycerol; Gly-Cys; Glycyl-L-glutamine; Glycyl-L-glutamate; Glycylleucine; Glycyl-L-methionine; Glycylphenylalanine; Glycylproline; Glycyl-L-tyrosine; proton; Hydrogen; Water; L-histidine; Hypoxanthine; L-isoleucine; potassium; D-lactate; L-lactate; L-leucine; L-lysine; Maltose; Maltohexaose; maltotriose; D-Mannose; Melibiose; L-methionine; L-methionyl-L-alanine; magnesium; Mn2+; D-Mannitol; Menaquinone 7; Sodium; Ammonium; NMN; Nitrite; Nitrate; O2; Ornithine; L-phenylalanine; Protoheme; hydrogenphosphate; (R)-Pantothenate; Diphosphate; L-proline; Putrescine; D-ribose; Riboflavin; Salicin; D-glucitol; L-serine; Siroheme; sulfate; Spermidine; Succinate; Sucrose; Thiamin; L-threonine; Thymidine; Trehalose; L-tryptophan; L-tyrosine; uracil; L-valine; Zinc.

Genes: ERR1203932.contigs.RAST.CDS.2802, ERR1203932.contigs.RAST.CDS.120, ERR1203932.contigs.RAST.CDS.571, ERR1203932.contigs.RAST.CDS.787, ERR1203932.contigs.RAST.CDS.789, ERR1203932.contigs.RAST.CDS.566, ERR1203932.contigs.RAST.CDS.593, ERR1203932.contigs.RAST.CDS.2613, ERR1203932.contigs.RAST.CDS.728, ERR1203932.contigs.RAST.CDS.2715, ERR1203932.contigs.RAST.CDS.2774, ERR1203932.contigs.RAST.CDS.572, ERR1203932.contigs.RAST.CDS.529, ERR1203932.contigs.RAST.CDS.2452, ERR1203932.contigs.RAST.CDS.997, ERR1203932.contigs.RAST.CDS.2478, ERR1203932.contigs.RAST.CDS.2714, ERR1203932.contigs.RAST.CDS.2513, ERR1203932.contigs.RAST.CDS.2453, ERR1203932.contigs.RAST.CDS.998, ERR1203932.contigs.RAST.CDS.567, ERR1203932.contigs.RAST.CDS.960, ERR1203932.contigs.RAST.CDS.50, ERR1203932.contigs.RAST.CDS.2817, ERR1203932.contigs.RAST.CDS.1713, ERR1203932.contigs.RAST.CDS.2591, ERR1203932.contigs.RAST.CDS.1120, ERR1203932.contigs.RAST.CDS.1142, ERR1203932.contigs.RAST.CDS.1128, ERR1203932.contigs.RAST.CDS.598, ERR1203932.contigs.RAST.CDS.1111, ERR1203932.contigs.RAST.CDS.1062, ERR1203932.contigs.RAST.CDS.1119, ERR1203932.contigs.RAST.CDS.1133, ERR1203932.contigs.RAST.CDS.27, ERR1203932.contigs.RAST.CDS.1893, ERR1203932.contigs.RAST.CDS.22, ERR1203932.contigs.RAST.CDS.2785, ERR1203932.contigs.RAST.CDS.2604, ERR1203932.contigs.RAST.CDS.1121, ERR1203932.contigs.RAST.CDS.33, ERR1203932.contigs.RAST.CDS.2797, ERR1203932.contigs.RAST.CDS.87, ERR1203932.contigs.RAST.CDS.573, ERR1203932.contigs.RAST.CDS.915, ERR1203932.contigs.RAST.CDS.2739, ERR1203932.contigs.RAST.CDS.1137, ERR1203932.contigs.RAST.CDS.2635, ERR1203932.contigs.RAST.CDS.2776, ERR1203932.contigs.RAST.CDS.1882, ERR1203932.contigs.RAST.CDS.23, ERR1203932.contigs.RAST.CDS.896, ERR1203932.contigs.RAST.CDS.286, ERR1203932.contigs.RAST.CDS.2819, ERR1203932.contigs.RAST.CDS.1131, ERR1203932.contigs.RAST.CDS.2395, ERR1203932.contigs.RAST.CDS.1136, ERR1203932.contigs.RAST.CDS.1600, ERR1203932.contigs.RAST.CDS.1129, ERR1203932.contigs.RAST.CDS.592, ERR1203932.contigs.RAST.CDS.48, ERR1203932.contigs.RAST.CDS.1576, ERR1203932.contigs.RAST.CDS.2479, ERR1203932.contigs.RAST.CDS.1135, ERR1203932.contigs.RAST.CDS.1145, ERR1203932.contigs.RAST.CDS.1140, ERR1203932.contigs.RAST.CDS.1144, ERR1203932.contigs.RAST.CDS.2590, ERR1203932.contigs.RAST.CDS.594, ERR1203932.contigs.RAST.CDS.2393, ERR1203932.contigs.RAST.CDS.1134, ERR1203932.contigs.RAST.CDS.1147, ERR1203932.contigs.RAST.CDS.2630, ERR1203932.contigs.RAST.CDS.1146, ERR1203932.contigs.RAST.CDS.1100, ERR1203932.contigs.RAST.CDS.1118, ERR1203932.contigs.RAST.CDS.29, ERR1203932.contigs.RAST.CDS.98, ERR1203932.contigs.RAST.CDS.939, ERR1203932.contigs.RAST.CDS.1138, ERR1203932.contigs.RAST.CDS.2859, ERR1203932.contigs.RAST.CDS.2806, ERR1203932.contigs.RAST.CDS.1130, ERR1203932.contigs.RAST.CDS.1132, ERR1203932.contigs.RAST.CDS.1127, ERR1203932.contigs.RAST.CDS.28, ERR1203932.contigs.RAST.CDS.2838, ERR1203932.contigs.RAST.CDS.2631, ERR1203932.contigs.RAST.CDS.2498, ERR1203932.contigs.RAST.CDS.41, ERR1203932.contigs.RAST.CDS.1139, ERR1203932.contigs.RAST.CDS.1141, ERR1203932.contigs.RAST.CDS.2636, ERR1203932.contigs.RAST.CDS.2810, ERR1203932.contigs.RAST.CDS.1557, ERR1203932.contigs.RAST.CDS.1110, ERR1203932.contigs.RAST.CDS.1116, ERR1203932.contigs.RAST.CDS.1143, ERR1203932.contigs.RAST.CDS.2139, ERR1203932.contigs.RAST.CDS.26, ERR1203932.contigs.RAST.CDS.2830, ERR1203932.contigs.RAST.CDS.1117, ERR1203932.contigs.RAST.CDS.2514, ERR1203932.contigs.RAST.CDS.2800, ERR1203932.contigs.RAST.CDS.574, ERR1203932.contigs.RAST.CDS.25, ERR1203932.contigs.RAST.CDS.506, ERR1203932.contigs.RAST.CDS.2809

Subsystem: Exchange/demand reaction